bin_19 (msysbio/microbetag): Cysteine Metabolism
Organism: an organism or community that the file does not name
14 reactions and 17 genes.
The model file names no subsystems; reactions are grouped by the subsystem or pathway that their identifiers have in BiGG, VMH, KEGG or MetaCyc, so a group may be only a fragment of its pathway.

reaction | equation | compartment | EC | gene rule | PMID
ADSK: Adenylyl-sulfate kinase | Adenosine 5'-phosphosulfate + ATP -> ADP + H+ + 3'-Phosphoadenylyl sulfate | cytosol | 2.7.1.25 | c_000000000003_800315_800917__ | -
PAPSR: Phosphoadenylyl-sulfate reductase (thioredoxin) | 3'-Phosphoadenylyl sulfate + Reduced thioredoxin -> 2 H+ + Adenosine 3',5'-bisphosphate + Sulfite + Oxidized thioredoxin | cytosol | 1.8.4.8 | c_000000000014_190147_190476__ or c_000000000045_298649_299425__ or c_000000000045_58016_58879__ | -
BPNT: 3',5'-bisphosphate nucleotidase | H2O + Adenosine 3',5'-bisphosphate -> AMP + Phosphate | cytosol | 3.1.3.7, 3.1.3.97 | c_000000000003_64005_65000__ or c_000000000003_882536_883315__ | -
SULR: Sulfite reductase (NADPH2) | 5 H+ + 3 Nicotinamide adenine dinucleotide phosphate - reduced + Sulfite -> 3 H2O + Hydrogen sulfide + 3 Nicotinamide adenine dinucleotide phosphate | cytosol | 1.8.1.2 | c_000000000502_109585_110301__ | -
CYSS: Cysteine synthase | O-Acetyl-L-serine + Hydrogen sulfide -> Acetate + L-Cysteine + H+ | cytosol | 2.5.1.47, 2.5.1.65 | c_000000000003_933649_934950__ or c_000000000005_667152_668129__ | -
CYSDS: Cysteine Desulfhydrase | L-Cysteine + H2O -> Hydrogen sulfide + Ammonium + Pyruvate | cytosol | 4.4.1.1, 4.4.1.28, 4.4.1.8 | c_000000000087_204128_205147__ or c_000000000321_69997_71136__ | -
CYSS_2: Cysteine synthase | O-Acetyl-L-serine + Hydrogen sulfide -> Acetate + L-Cysteine + H+ | cytosol | 2.5.1.47, 2.5.1.65 | c_000000000005_667152_668129__ | -
CYSDSF: Cysteine desulfurase | L-Cysteine <-> L-Alanine + Sulfur | cytosol | - | c_000000000005_306413_307558__ | -
AMPTASECG: Alanyl aminopeptidase (cys-gly) | Cys Gly + H2O -> L-Cysteine + Glycine | cytosol | 3.4.11.1, 3.4.11.2, 3.4.11.23, 3.4.13.-, 3.4.13.18 | c_000000000014_415463_416620__ or c_000000000014_454444_455616__ or c_000000000045_142317_143147__ or c_000000000321_143461_144957__ | -
CYSDDS: D-cysteine desulfhydrase | D-Cysteine + H2O -> Hydrogen sulfide + Ammonium + Pyruvate | cytosol | 4.4.1.15 | c_000000000087_204128_205147__ | -
SERAT: Serine O-acetyltransferase | Acetyl-CoA + L-Serine <-> O-Acetyl-L-serine + Coenzyme A | cytosol | 2.3.1.30 | c_000000000003_677479_678219__ | -
AHSERL4: Cysteine synthase  Thiosulfate | O-Acetyl-L-serine + Reduced thioredoxin + Thiosulfate -> Acetate + L-Cysteine + H+ + Sulfite + Oxidized thioredoxin | cytosol | 2.5.1.47, 2.5.1.49, 4.2.99.8 | c_000000000005_667152_668129__ | -
SLCYSS: O-acetyl-L-serine sulfhydrylase | O-Acetyl-L-serine + Thiosulfate -> Acetate + S-Sulfo-L-cysteine | cytosol | 2.5.1.47 | c_000000000005_667152_668129__ | -
SCYSSL: S-sulfo-L-cysteine sulfite lyase | 2 Reduced glutathione + S-Sulfo-L-cysteine -> L-Cysteine + Oxidized glutathione + H+ + Sulfite | cytosol | - | - | -

Genes: c_000000000003_800315_800917__, c_000000000005_667152_668129__, c_000000000014_415463_416620__, c_000000000014_454444_455616__, c_000000000045_142317_143147__, c_000000000321_143461_144957__, c_000000000003_64005_65000__, c_000000000003_882536_883315__, c_000000000087_204128_205147__, c_000000000321_69997_71136__, c_000000000005_306413_307558__, c_000000000003_933649_934950__, c_000000000014_190147_190476__, c_000000000045_298649_299425__, c_000000000045_58016_58879__, c_000000000003_677479_678219__, c_000000000502_109585_110301__